BiGGr 562_28395: Transport, Inner Membrane (part 2 of 3)
Organism: Escherichia coli (genome 562.28395)
365 reactions and 294 genes.
The model file names no subsystems; reactions are grouped by the subsystem or pathway that their identifiers have in BiGG, VMH, KEGG or MetaCyc, so a group may be only a fragment of its pathway.

reaction | equation | compartment | EC | gene rule | PMID
TREptspp: trehalose transport via PEP:Pyr PTS (periplasm) | phosphonatoenolpyruvate [cytosol] + alpha,alpha-trehalose [periplasm] => pyruvate [cytosol] + alpha,alpha-trehalose 6-phosphate(2-) [cytosol] | several | 2.7.1.69 | FMGBINNB_02422 and FMGBINNB_04248 and FMGBINNB_02421 and FMGBINNB_02420 | -
XYLabcpp: D-xylose transport via ABC system (periplasm) | ATP(4-) [cytosol] + H2O [cytosol] + D-xylopyranose [periplasm] => ADP(3-) [cytosol] + hydron [cytosol] + phosphate [cytosol] + D-xylopyranose [cytosol] | several | - | FMGBINNB_03566 and FMGBINNB_03564 and FMGBINNB_03565 | -
CBL1abcpp: Cob(1)alamin transport via ABC system (periplasm) | ATP(4-) [cytosol] + cob(I)alamin(1-) [periplasm] + H2O [cytosol] => ADP(3-) [cytosol] + cob(I)alamin(1-) [cytosol] + hydron [cytosol] + phosphate [cytosol] | several | 3.6.3.33 | FMGBINNB_01712 and FMGBINNB_00152 and FMGBINNB_01714 | -
ACGAptspp: N-Acetyl-D-glucosamine transport via PEP:Pyr PTS  (periplasm) | N-acetyl-D-glucosamine [periplasm] + phosphonatoenolpyruvate [cytosol] => N-acetyl-D-glucosamine 6-phosphate(2-) [cytosol] + pyruvate [cytosol] | several | - | (FMGBINNB_02421 and FMGBINNB_02422 and FMGBINNB_02420 and FMGBINNB_01097) or (FMGBINNB_02420 and FMGBINNB_02421 and FMGBINNB_00676) | -
ACMANAptspp: N-acetyl-D-mannosamine transport via PTS  (periplasm) | N-acetyl-D-mannosamine [periplasm] + phosphonatoenolpyruvate [cytosol] => N-acetyl-D-mannopyranosamine 6-phosphate(2-) [cytosol] + pyruvate [cytosol] | several | - | FMGBINNB_02420 and FMGBINNB_01820 and FMGBINNB_02421 and FMGBINNB_01819 and FMGBINNB_01821 | -
DAPabcpp: M-diaminopimelic acid ABC transport (periplasm) | meso-2,6-diaminopimelic acid dizwitterion [periplasm] + ATP(4-) [cytosol] + H2O [cytosol] => meso-2,6-diaminopimelic acid dizwitterion [cytosol] + ADP(3-) [cytosol] + hydron [cytosol] + phosphate [cytosol] | several | - | - | -
ACt4pp: Na+/Acetate symport (periplasm) | acetate [periplasm] + sodium(1+) [periplasm] => acetate [cytosol] + sodium(1+) [cytosol] | several | - | FMGBINNB_04072 | -
DHAtpp: Dihydroxyacetone transport via facilitated diffusion (periplasm) | dihydroxyacetone [periplasm] <=> dihydroxyacetone [cytosol] | several | - | - | -
ALLabcpp: D-allose transport via ABC system (periplasm) | aldehydo-D-allose [periplasm] + ATP(4-) [cytosol] + H2O [cytosol] => ADP(3-) [cytosol] + aldehydo-D-allose [cytosol] + hydron [cytosol] + phosphate [cytosol] | several | - | FMGBINNB_04094 and FMGBINNB_04095 and FMGBINNB_04093 | -
__Ecoli_panGEMs__ASCBptspp: L-ascorbate transport via PEP:Pyr PTS (periplasm) | L-ascorbic acid [periplasm] + phosphonatoenolpyruvate [cytosol] => L-ascorbate-6-phosphate [cytosol] + pyruvate [cytosol] | several | - | FMGBINNB_04205 and FMGBINNB_04203 and FMGBINNB_02420 and FMGBINNB_02421 and FMGBINNB_04204 | -
ASPabcpp: L-aspartate transport via ABC system (periplasm) | L-aspartate(1-) [periplasm] + ATP(4-) [cytosol] + H2O [cytosol] => ADP(3-) [cytosol] + L-aspartate(1-) [cytosol] + hydron [cytosol] + phosphate [cytosol] | several | 3.6.3.21 | FMGBINNB_00655 and FMGBINNB_00653 and FMGBINNB_00656 and FMGBINNB_00654 | -
HYXNtpp: Hypoxanthine transport (periplasm) | hypoxanthine [periplasm] <=> hypoxanthine [cytosol] | several | - | FMGBINNB_04069 or FMGBINNB_02888 | -
NACtpp: Nicotinic acid uptake (periplasm) | nicotinate [periplasm] => nicotinate [cytosol] | several | - | - | -
CRNt7pp: Carnitine/butyrobetaine antiporter (periplasm) | (R)-carnitine [periplasm] + 4-(trimethylammonio)butanoate [cytosol] => (R)-carnitine [cytosol] + 4-(trimethylammonio)butanoate [periplasm] | several | - | FMGBINNB_00037 | -
FRUptspp: D-fructose transport via PEP:Pyr PTS (periplasm) | beta-D-fructofuranose [periplasm] + phosphonatoenolpyruvate [cytosol] => beta-D-fructofuranose 1-phosphate(2-) [cytosol] + pyruvate [cytosol] | several | - | FMGBINNB_02420 and FMGBINNB_02167 and FMGBINNB_02169 and FMGBINNB_02421 | -
SBTptspp: D-sorbitol transport via PEP:Pyr PTS (periplasm) | phosphonatoenolpyruvate [cytosol] + D-glucitol [periplasm] => pyruvate [cytosol] + D-glucitol 6-phosphate(2-) [cytosol] | several | - | FMGBINNB_02421 and FMGBINNB_02706 and FMGBINNB_02705 and FMGBINNB_02704 and FMGBINNB_02420 | -
BUTSO3abcpp: butanesulfonate transport via ABC system (periplasm) | ATP(4-) [cytosol] + butane-1-sulfonate [periplasm] + H2O [cytosol] => ADP(3-) [cytosol] + butane-1-sulfonate [cytosol] + hydron [cytosol] + phosphate [cytosol] | several | - | (FMGBINNB_00933 and FMGBINNB_00932 and FMGBINNB_00935) or (FMGBINNB_00366 and FMGBINNB_00365 and FMGBINNB_00367) | -
ETHSO3abcpp: ethanesulfonate transport via ABC system (periplasm) | ATP(4-) [cytosol] + ethanesulfonate [periplasm] + H2O [cytosol] => ADP(3-) [cytosol] + ethanesulfonate [cytosol] + hydron [cytosol] + phosphate [cytosol] | several | - | FMGBINNB_00933 and FMGBINNB_00932 and FMGBINNB_00935 | -
SULFACabcpp: sulfoacetate transport via ABC system (periplasm) | ATP(4-) [cytosol] + H2O [cytosol] + sulfonatoacetate [periplasm] => ADP(3-) [cytosol] + hydron [cytosol] + phosphate [cytosol] + sulfonatoacetate [cytosol] | several | - | FMGBINNB_00933 and FMGBINNB_00932 and FMGBINNB_00935 | -
PHEMEabcpp: protoheme transport via ABC system (periplasm) | ATP(4-) [cytosol] + H2O [cytosol] + ferroheme b(2-) [cytosol] => ADP(3-) [cytosol] + hydron [cytosol] + ferroheme b(2-) [periplasm] + phosphate [cytosol] | several | 3.6.3.41 | FMGBINNB_02198 and FMGBINNB_02199 and FMGBINNB_02197 and FMGBINNB_02200 and FMGBINNB_02201 | -
METSOX1abcpp: L-methionine S-oxide transport via ABC system (periplasm) | ATP(4-) [cytosol] + H2O [cytosol] + L-methionine (S)-S-oxide [periplasm] => ADP(3-) [cytosol] + hydron [cytosol] + L-methionine (S)-S-oxide [cytosol] + phosphate [cytosol] | several | - | - | -
ISETACabcpp: isethionate transport via ABC system (periplasm) | ATP(4-) [cytosol] + H2O [cytosol] + isethionate [periplasm] => ADP(3-) [cytosol] + hydron [cytosol] + isethionate [cytosol] + phosphate [cytosol] | several | - | (FMGBINNB_00365 and FMGBINNB_00366 and FMGBINNB_00367) or (FMGBINNB_00932 and FMGBINNB_00933 and FMGBINNB_00935) | -
INOSTt4pp: Na+/myo-inositol symporter (periplasm) | myo-inositol [periplasm] + sodium(1+) [periplasm] => myo-inositol [cytosol] + sodium(1+) [cytosol] | several | - | FMGBINNB_03680 | -
METSOX2abcpp: L-methionine R-oxide transport via ABC system (periplasm) | ATP(4-) [cytosol] + H2O [cytosol] + L-methionine (R)-S-oxide [periplasm] => ADP(3-) [cytosol] + hydron [cytosol] + L-methionine (R)-S-oxide [cytosol] + phosphate [cytosol] | several | - | - | -
MSO3abcpp: methanesulfonate transport via ABC system (periplasm) | ATP(4-) [cytosol] + H2O [cytosol] + methanesulfonate [periplasm] => ADP(3-) [cytosol] + hydron [cytosol] + methanesulfonate [cytosol] + phosphate [cytosol] | several | - | FMGBINNB_00932 and FMGBINNB_00935 and FMGBINNB_00933 | -
MALTabcpp: maltose transport via ABC system (periplasm) | ATP(4-) [cytosol] + H2O [cytosol] + maltose [periplasm] => ADP(3-) [cytosol] + hydron [cytosol] + maltose [cytosol] + phosphate [cytosol] | several | 3.6.3.19 | FMGBINNB_04034 and FMGBINNB_04037 and FMGBINNB_04033 and FMGBINNB_04035 | -
__Ecoli_panGEMs__MALTHXabcpp: Maltohexaose transport via ABC system (periplasm) | Maltohexaose [periplasm] + ATP(4-) [cytosol] + H2O [cytosol] => Maltohexaose [cytosol] + ADP(3-) [cytosol] + hydron [cytosol] + phosphate [cytosol] | several | - | FMGBINNB_04035 and FMGBINNB_04033 and FMGBINNB_04034 and FMGBINNB_04037 | -
__Ecoli_panGEMs__MALTPTabcpp: Maltopentaose transport via ABC system (periplasm) | Maltopentaose [periplasm] + ATP(4-) [cytosol] + H2O [cytosol] => Maltopentaose [cytosol] + ADP(3-) [cytosol] + hydron [cytosol] + phosphate [cytosol] | several | - | FMGBINNB_04037 and FMGBINNB_04033 and FMGBINNB_04034 and FMGBINNB_04035 | -
__Ecoli_panGEMs__MALTTRabcpp: Maltotriose transport via ABC system (periplasm) | Maltotriose [periplasm] + ATP(4-) [cytosol] + H2O [cytosol] => Maltotriose [cytosol] + ADP(3-) [cytosol] + hydron [cytosol] + phosphate [cytosol] | several | - | FMGBINNB_04035 and FMGBINNB_04037 and FMGBINNB_04034 and FMGBINNB_04033 | -
__Ecoli_panGEMs__MALTTTRabcpp: Maltotetraose transport via ABC system (periplasm) | Maltotetraose [periplasm] + ATP(4-) [cytosol] + H2O [cytosol] => Maltotetraose [cytosol] + ADP(3-) [cytosol] + hydron [cytosol] + phosphate [cytosol] | several | - | FMGBINNB_04034 and FMGBINNB_04033 and FMGBINNB_04035 and FMGBINNB_04037 | -
MAN6Pt6_2pp: Mannose-6-phosphate transport via phosphate antiport (periplasm) | alpha-D-mannose 6-phosphate(2-) [periplasm] + 2 phosphate [cytosol] => alpha-D-mannose 6-phosphate(2-) [cytosol] + 2 phosphate [periplasm] | several | - | FMGBINNB_03667 | -
__Ecoli_panGEMs__CPGNabcpp: Coprogen transport via ABC system (periplasm) | Coprogen [periplasm] + ATP(4-) [cytosol] + H2O [cytosol] => Coprogen [cytosol] + ADP(3-) [cytosol] + hydron [cytosol] + phosphate [cytosol] | several | - | FMGBINNB_00145 and FMGBINNB_00147 and FMGBINNB_00146 | -
MANGLYCptspp: 2-O-alpha-mannosyl-D-glycerate transport via PEP:Pyr PTS (periplasm) | 2-(alpha-D-mannosyl)-D-glycerate [periplasm] + phosphonatoenolpyruvate [cytosol] => 2-O-(6-phospho-alpha-D-mannosyl)-D-glycerate [cytosol] + pyruvate [cytosol] | several | - | FMGBINNB_02420 and FMGBINNB_00729 and FMGBINNB_02421 | -
CBIuabcpp: Cobinamide transport via ABC system (uptake, periplasm) | ATP(4-) [cytosol] + cobinamide [periplasm] + H2O [cytosol] => ADP(3-) [cytosol] + cobinamide [cytosol] + hydron [cytosol] + phosphate [cytosol] | several | 3.6.3.33 | FMGBINNB_01714 and FMGBINNB_00152 and FMGBINNB_01712 | -
MNLptspp: mannitol transport via PEP:Pyr PTS (periplasm) | D-mannitol [periplasm] + phosphonatoenolpyruvate [cytosol] => D-mannitol 1-phosphate(2-) [cytosol] + pyruvate [cytosol] | several | - | (FMGBINNB_02420 and FMGBINNB_03598 and FMGBINNB_02421) or (FMGBINNB_02420 and FMGBINNB_02936 and FMGBINNB_02935 and FMGBINNB_02421) or (FMGBINNB_02420 and FMGBINNB_02706 and FMGBINNB_02704 and FMGBINNB_02705 and FMGBINNB_02421) | -
NMNPtpp: NMN permease (periplasm) | NMN(-) [periplasm] => NMN(-) [cytosol] | several | - | FMGBINNB_00750 | -
PNTOt4pp: Pantothenate sodium symporter (periplasm) | sodium(1+) [periplasm] + (R)-pantothenate [periplasm] => sodium(1+) [cytosol] + (R)-pantothenate [cytosol] | several | - | FMGBINNB_03249 | -
__Ecoli_panGEMs__METDabcpp: D-methionine transport via ABC system (periplasm) | D-Methionine [periplasm] + ATP(4-) [cytosol] + H2O [cytosol] => D-Methionine [cytosol] + ADP(3-) [cytosol] + hydron [cytosol] + phosphate [cytosol] | several | - | FMGBINNB_00193 and FMGBINNB_00194 and FMGBINNB_00192 | -
PROabcpp: L-proline transport via ABC system (periplasm) | ATP(4-) [cytosol] + H2O [cytosol] + L-proline [periplasm] => ADP(3-) [cytosol] + hydron [cytosol] + phosphate [cytosol] + L-proline [cytosol] | several | - | FMGBINNB_02678 and FMGBINNB_02679 and FMGBINNB_02680 | -
PROt4pp: Na+/Proline-L symporter (periplasm) | sodium(1+) [periplasm] + L-proline [periplasm] => sodium(1+) [cytosol] + L-proline [cytosol] | several | - | FMGBINNB_01015 | -
PTRCabcpp: putrescine transport via ABC system (periplasm) | ATP(4-) [cytosol] + H2O [cytosol] + 1,4-butanediammonium [periplasm] => ADP(3-) [cytosol] + hydron [cytosol] + phosphate [cytosol] + 1,4-butanediammonium [cytosol] | several | 3.6.3.31 | (FMGBINNB_00853 and FMGBINNB_00854 and FMGBINNB_00856 and FMGBINNB_00855) or (FMGBINNB_01440 and FMGBINNB_01442 and FMGBINNB_01441 and FMGBINNB_01443) or (FMGBINNB_01121 and FMGBINNB_01122 and FMGBINNB_01120 and FMGBINNB_01119) | -
ADOCBLabcpp: Adenosylcobalamin transport via ABC system (periplasm) | cobamamide [periplasm] + ATP(4-) [cytosol] + H2O [cytosol] => cobamamide [cytosol] + ADP(3-) [cytosol] + hydron [cytosol] + phosphate [cytosol] | several | - | FMGBINNB_01712 and FMGBINNB_00152 and FMGBINNB_01714 | -
CRNabcpp: L-carnitine transport via ABC system (periplasm) | ATP(4-) [cytosol] + (R)-carnitine [periplasm] + H2O [cytosol] => ADP(3-) [cytosol] + (R)-carnitine [cytosol] + hydron [cytosol] + phosphate [cytosol] | several | - | FMGBINNB_02680 and FMGBINNB_02678 and FMGBINNB_02679 | -
CTBTabcpp: crotonobetaine transport via ABC system (periplasm) | ATP(4-) [cytosol] + (E)-4-(trimethylammonio)but-2-enoate [periplasm] + H2O [cytosol] => ADP(3-) [cytosol] + (E)-4-(trimethylammonio)but-2-enoate [cytosol] + hydron [cytosol] + phosphate [cytosol] | several | - | FMGBINNB_02679 and FMGBINNB_02678 and FMGBINNB_02680 | -
RIBabcpp: D-ribose transport via ABC system (periplasm) | ATP(4-) [cytosol] + H2O [cytosol] + D-ribofuranose [periplasm] => ADP(3-) [cytosol] + hydron [cytosol] + phosphate [cytosol] + D-ribofuranose [cytosol] | several | 3.6.3.17 | (FMGBINNB_04238 and FMGBINNB_04236 and FMGBINNB_04237 and FMGBINNB_04239) or (FMGBINNB_03751 and FMGBINNB_03752 and FMGBINNB_03750 and FMGBINNB_03749) or (FMGBINNB_04095 and FMGBINNB_04093 and FMGBINNB_04094) | -
GLYC3Pt6pp: Glycerol-3-phosphate : phosphate antiporter (periplasm) | sn-glycerol 3-phosphate(2-) [periplasm] + phosphate [cytosol] => sn-glycerol 3-phosphate(2-) [cytosol] + phosphate [periplasm] | several | - | FMGBINNB_02241 | -
GLYCLTt4pp: glycolate transport via sodium symport (periplasm) | glycolate [periplasm] + sodium(1+) [periplasm] => glycolate [cytosol] + sodium(1+) [cytosol] | several | - | FMGBINNB_04072 | -
GLYCtpp: glycerol transport via channel (periplasm) | glycerol [cytosol] <=> glycerol [periplasm] | several | - | FMGBINNB_03928 | -
H2Otpp: H2O transport via diffusion (periplasm) | H2O [periplasm] <=> H2O [cytosol] | several | - | FMGBINNB_00874 | -
GLNabcpp: L-glutamine transport via ABC system (periplasm) | ATP(4-) [cytosol] + L-glutamine [periplasm] + H2O [cytosol] => ADP(3-) [cytosol] + L-glutamine [cytosol] + hydron [cytosol] + phosphate [cytosol] | several | 3.6.3.21 | FMGBINNB_00810 and FMGBINNB_00808 and FMGBINNB_00809 | -
GLUabcpp: L-glutamate transport via ABC system (periplasm) | ATP(4-) [cytosol] + L-glutamate(1-) [periplasm] + H2O [cytosol] => ADP(3-) [cytosol] + L-glutamate(1-) [cytosol] + hydron [cytosol] + phosphate [cytosol] | several | 3.6.3.21 | FMGBINNB_00654 and FMGBINNB_00656 and FMGBINNB_00655 and FMGBINNB_00653 | -
HISabcpp: L-histidine transport via ABC system (periplasm) | ATP(4-) [cytosol] + H2O [cytosol] + L-histidine zwitterion [periplasm] => ADP(3-) [cytosol] + hydron [cytosol] + L-histidine zwitterion [cytosol] + phosphate [cytosol] | several | 3.6.3.21 | FMGBINNB_02311 and FMGBINNB_02310 and FMGBINNB_02312 and FMGBINNB_02313 | -
GLUt4pp: Na+/glutamate symport (periplasm) | L-glutamate(1-) [periplasm] + sodium(1+) [periplasm] => L-glutamate(1-) [cytosol] + sodium(1+) [cytosol] | several | - | FMGBINNB_03653 | -
GLYALDtpp: Glyceraldehyde facilitated diffusion (periplasm) | D-glyceraldehyde [periplasm] <=> D-glyceraldehyde [cytosol] | several | - | FMGBINNB_03928 | -
__Ecoli_panGEMs__14GLUCANabcpp: 1,4-alpha-D-glucan transport via ABC system (periplasm) | 1,4-alpha-D-glucan [periplasm] + ATP(4-) [cytosol] + H2O [cytosol] => 1,4-alpha-D-glucan [cytosol] + ADP(3-) [cytosol] + hydron [cytosol] + phosphate [cytosol] | several | - | FMGBINNB_04033 and FMGBINNB_04035 and FMGBINNB_04037 and FMGBINNB_04034 | -
GLCptspp: D-glucose transport via PEP:Pyr PTS (periplasm) | D-glucopyranose [periplasm] + phosphonatoenolpyruvate [cytosol] => D-glucopyranose 6-phosphate(2-) [cytosol] + pyruvate [cytosol] | several | - | (FMGBINNB_01621 and FMGBINNB_02420 and FMGBINNB_02422 and FMGBINNB_02421) or (FMGBINNB_01097 and FMGBINNB_02421 and FMGBINNB_02420 and FMGBINNB_02422) or (FMGBINNB_01821 and FMGBINNB_02420 and FMGBINNB_01820 and FMGBINNB_01819 and FMGBINNB_02421) | -
UREAtpp: Urea transport via facilitate diffusion (periplasm) | carbamimidic acid [periplasm] <=> carbamimidic acid [cytosol] | several | - | FMGBINNB_03928 | -
GLYC3Pabcpp: sn-Glycerol 3-phosphate transport via ABC system (periplasm) | ATP(4-) [cytosol] + sn-glycerol 3-phosphate(2-) [periplasm] + H2O [cytosol] => ADP(3-) [cytosol] + sn-glycerol 3-phosphate(2-) [cytosol] + hydron [cytosol] + phosphate [cytosol] | several | 3.6.3.20 | FMGBINNB_03444 and FMGBINNB_03443 and FMGBINNB_03445 and FMGBINNB_03442 | -
__Ecoli_panGEMs__ACMUMptspp: N-acetylmuramate transport via PEP:Pyr PTS (periplasm) | N-Acetylmuramate [periplasm] + phosphonatoenolpyruvate [cytosol] => N-acetyl-beta-muramate 6-phosphate [cytosol] + pyruvate [cytosol] | several | - | FMGBINNB_02422 and FMGBINNB_02421 and FMGBINNB_02420 and FMGBINNB_02434 | -
GALabcpp: D-galactose transport via ABC system (periplasm) | ATP(4-) [cytosol] + alpha-D-galactose [periplasm] + H2O [cytosol] => ADP(3-) [cytosol] + alpha-D-galactose [cytosol] + hydron [cytosol] + phosphate [cytosol] | several | 3.6.3.17 | (FMGBINNB_02148 and FMGBINNB_02149 and FMGBINNB_02150) or (FMGBINNB_04236 and FMGBINNB_04238 and FMGBINNB_04237 and FMGBINNB_04239) | -
__Ecoli_panGEMs__ARBTNabcpp: Aerobactin transport via ABC system (periplasm) | Aerobactin [periplasm] + ATP(4-) [cytosol] + H2O [cytosol] => Aerobactin [cytosol] + ADP(3-) [cytosol] + hydron [cytosol] + phosphate [cytosol] | several | - | FMGBINNB_00145 and FMGBINNB_00147 and FMGBINNB_00146 | -
ASO3t8pp: arsenite efflux via ATP hydrolysis (periplasm) | arsenite(3-) [cytosol] + ATP(4-) [cytosol] + H2O [cytosol] => ADP(3-) [cytosol] + arsenite(3-) [periplasm] + hydron [cytosol] + phosphate [cytosol] | several | 3.6.3.16 | FMGBINNB_03496 | -
CELBpts: cellobiose transport via PEP:Pyr PTS | cellobiose [extracellular space] + phosphonatoenolpyruvate [cytosol] => 6-phosphonato-beta-D-glucosyl-(1->4)-D-glucose(2-) [cytosol] + pyruvate [cytosol] | several | - | (FMGBINNB_02717 and FMGBINNB_02421 and FMGBINNB_02420) or (FMGBINNB_02421 and (FMGBINNB_01741 and FMGBINNB_01740 and FMGBINNB_01739) and FMGBINNB_02420) | -
MANptspp: D-mannose transport via PEP:Pyr PTS (periplasm) | D-mannopyranose [periplasm] + phosphonatoenolpyruvate [cytosol] => alpha-D-mannose 6-phosphate(2-) [cytosol] + pyruvate [cytosol] | several | - | FMGBINNB_01821 and FMGBINNB_01820 and FMGBINNB_01819 and FMGBINNB_02421 and FMGBINNB_02420 | -
MALTptspp: maltose transport via PEP:Pyr PTS (periplasm) | maltose [periplasm] + phosphonatoenolpyruvate [cytosol] => alpha-maltose 6'-phosphate(2-) [cytosol] + pyruvate [cytosol] | several | - | FMGBINNB_01621 and FMGBINNB_02422 and FMGBINNB_02420 and FMGBINNB_02421 | -
CYSDabcpp: D-cysteine uptake via ABC system (periplasm) | ATP(4-) [cytosol] + D-cysteine zwitterion [periplasm] + H2O [cytosol] => ADP(3-) [cytosol] + D-cysteine zwitterion [cytosol] + hydron [cytosol] + phosphate [cytosol] | several | - | - | -
GLCabcpp: D-glucose transport via ABC system (periplasm) | ATP(4-) [cytosol] + D-glucopyranose [periplasm] + H2O [cytosol] => ADP(3-) [cytosol] + D-glucopyranose [cytosol] + hydron [cytosol] + phosphate [cytosol] | several | 3.6.3.17 | FMGBINNB_02149 and FMGBINNB_02148 and FMGBINNB_02150 | -
ACSERtpp: O-Acetyl-L-serine export via facilitated transport | O-acetyl-L-serine [cytosol] => O-acetyl-L-serine [periplasm] | several | - | FMGBINNB_02587 or FMGBINNB_01532 | -
__Ecoli_panGEMs__2AGPE120tipp: 2-Acyl-sn-glycero-3-phosphoethanolamine (n-C12:0) transporter via facilitated diffusion (periplasm) | 2-Acyl-sn-glycero-3-phosphoethanolamine (n-C12:0) [periplasm] => 2-Acyl-sn-glycero-3-phosphoethanolamine (n-C12:0) [cytosol] | several | - | FMGBINNB_02839 | -
G3PGabcpp: sn-glycerol-3-phosphoglycerol transport via ABC system (periplasm) | ATP(4-) [cytosol] + sn-glycero-3-phosphoglycerol(1-) [periplasm] + H2O [cytosol] => ADP(3-) [cytosol] + sn-glycero-3-phosphoglycerol(1-) [cytosol] + hydron [cytosol] + phosphate [cytosol] | several | - | FMGBINNB_03442 and FMGBINNB_03443 and FMGBINNB_03445 and FMGBINNB_03444 | -
G3PIabcpp: sn-glycerol-3-phosphoethanolamine transport via ABC system (periplasm) | ATP(4-) [cytosol] + 1-(sn-glycero-3-O-phosphonato)-1D-myo-inositol [periplasm] + H2O [cytosol] => ADP(3-) [cytosol] + 1-(sn-glycero-3-O-phosphonato)-1D-myo-inositol [cytosol] + hydron [cytosol] + phosphate [cytosol] | several | - | FMGBINNB_03442 and FMGBINNB_03443 and FMGBINNB_03445 and FMGBINNB_03444 | -
G3PSabcpp: sn-glycerol-3-phosphoserine transport via ABC system (periplasm) | ATP(4-) [cytosol] + sn-glycero-3-phosphoserine(1-) [periplasm] + H2O [cytosol] => ADP(3-) [cytosol] + sn-glycero-3-phosphoserine(1-) [cytosol] + hydron [cytosol] + phosphate [cytosol] | several | - | FMGBINNB_03442 and FMGBINNB_03443 and FMGBINNB_03445 and FMGBINNB_03444 | -
__Ecoli_panGEMs__2AGPA120tipp: 2-Acyl-sn-glycero-3-phosphatidate (n-C12:0) transporter via facilitated diffusion (periplasm) | 2-dodecanoyl-sn-glycerol 3-phosphate [periplasm] => 2-dodecanoyl-sn-glycerol 3-phosphate [cytosol] | several | - | FMGBINNB_02839 | -
__Ecoli_panGEMs__2AGPG180tipp: 2-Acyl-sn-glycero-3-phosphoglycerol (n-C18:0) transporter via facilitated diffusion (periplasm) | 2-Acyl-sn-glycero-3-phosphoglycerol (n-C18:0) [periplasm] => 2-Acyl-sn-glycero-3-phosphoglycerol (n-C18:0) [cytosol] | several | - | FMGBINNB_02839 | -
__Ecoli_panGEMs__2AGPG141tipp: 2-Acyl-sn-glycero-3-phosphoglycerol (n-C14:1) transporter via facilitated diffusion (periplasm) | 2-Acyl-sn-glycero-3-phosphoglycerol (n-C14:1) [periplasm] => 2-Acyl-sn-glycero-3-phosphoglycerol (n-C14:1) [cytosol] | several | - | FMGBINNB_02839 | -
__Ecoli_panGEMs__2AGPG161tipp: 2-Acyl-sn-glycero-3-phosphoglycerol (n-C16:1) transporter via facilitated diffusion (periplasm) | 2-Acyl-sn-glycero-3-phosphoglycerol (n-C16:1) [periplasm] => 2-Acyl-sn-glycero-3-phosphoglycerol (n-C16:1) [cytosol] | several | - | FMGBINNB_02839 | -
__Ecoli_panGEMs__2AGPG181tipp: 2-Acyl-sn-glycero-3-phosphoglycerol (n-C18:1) transporter via facilitated diffusion (periplasm) | 2-Acyl-sn-glycero-3-phosphoglycerol (n-C18:1) [periplasm] => 2-Acyl-sn-glycero-3-phosphoglycerol (n-C18:1) [cytosol] | several | - | FMGBINNB_02839 | -
__Ecoli_panGEMs__PG161abcpp: Phosphatidylglycerol transport via ABC system (n-C16:1, periplasm) | Phosphatidylglycerol (dihexadec-9-enoyl, n-C16:1) [cytosol] + ATP(4-) [cytosol] + H2O [cytosol] => Phosphatidylglycerol (dihexadec-9-enoyl, n-C16:1) [periplasm] + ADP(3-) [cytosol] + hydron [cytosol] + phosphate [cytosol] | several | - | FMGBINNB_00913 | -
__Ecoli_panGEMs__PGP120abcpp: Phosphatidylglycerophosphate transport via ABC system (n-C12:0, periplasm) | Phosphatidylglycerophosphate (didodecanoyl, n-C12:0) [cytosol] + ATP(4-) [cytosol] + H2O [cytosol] => Phosphatidylglycerophosphate (didodecanoyl, n-C12:0) [periplasm] + ADP(3-) [cytosol] + hydron [cytosol] + phosphate [cytosol] | several | - | FMGBINNB_00913 | -
__Ecoli_panGEMs__PGP161abcpp: Phosphatidylglycerophosphate transport via ABC system (n-C16:1, periplasm) | Phosphatidylglycerophosphate (dihexadec-9-enoyl, n-C16:1) [cytosol] + ATP(4-) [cytosol] + H2O [cytosol] => Phosphatidylglycerophosphate (dihexadec-9-enoyl, n-C16:1) [periplasm] + ADP(3-) [cytosol] + hydron [cytosol] + phosphate [cytosol] | several | - | FMGBINNB_00913 | -
__Ecoli_panGEMs__PGP181abcpp: Phosphatidylglycerophosphate transport via ABC system (n-C18:1, periplasm) | Phosphatidylglycerophosphate (dioctadec-11-enoyl, n-C18:1) [cytosol] + ATP(4-) [cytosol] + H2O [cytosol] => Phosphatidylglycerophosphate (dioctadec-11-enoyl, n-C18:1) [periplasm] + ADP(3-) [cytosol] + hydron [cytosol] + phosphate [cytosol] | several | - | FMGBINNB_00913 | -
__Ecoli_panGEMs__PA120abcpp: Phosphatidate transport via ABC system (n-C12:0, periplasm) | 1,2-didodecanoyl-sn-glycerol 3-phosphate [cytosol] + ATP(4-) [cytosol] + H2O [cytosol] => 1,2-didodecanoyl-sn-glycerol 3-phosphate [periplasm] + ADP(3-) [cytosol] + hydron [cytosol] + phosphate [cytosol] | several | - | FMGBINNB_00913 | -
PA160abcpp: phosphatidate transport via ABC system (n-C16:0, periplasm) | ATP(4-) [cytosol] + H2O [cytosol] + 1,2-dihexadecanoyl-sn-glycerol-3-phosphate(2-) [cytosol] => ADP(3-) [cytosol] + hydron [cytosol] + 1,2-dihexadecanoyl-sn-glycerol-3-phosphate(2-) [periplasm] + phosphate [cytosol] | several | - | FMGBINNB_00913 | -
ALAALAabcpp: D-alanyl-D-alanine (DalaDala) transport via ABC system (periplasm) | D-alanyl-D-alanine zwitterion [periplasm] + ATP(4-) [cytosol] + H2O [cytosol] => ADP(3-) [cytosol] + D-alanyl-D-alanine zwitterion [cytosol] + hydron [cytosol] + phosphate [cytosol] | several | - | (FMGBINNB_03540 and FMGBINNB_03538 and FMGBINNB_03539 and FMGBINNB_03536 and FMGBINNB_03537) or (FMGBINNB_01487 and FMGBINNB_01486 and FMGBINNB_01483 and FMGBINNB_01485 and FMGBINNB_01484) | -
G3PEabcpp: sn-glycerol-3-phosphoethanolamine transport via ABC system (periplasm) | ATP(4-) [cytosol] + glycerophosphatidylethanolamine [periplasm] + H2O [cytosol] => ADP(3-) [cytosol] + glycerophosphatidylethanolamine [cytosol] + hydron [cytosol] + phosphate [cytosol] | several | - | FMGBINNB_03442 and FMGBINNB_03443 and FMGBINNB_03445 and FMGBINNB_03444 | -
G3PCabcpp: sn-glycerol-3-phosphocholine transport via ABC system (periplasm) | ATP(4-) [cytosol] + choline alfoscerate [periplasm] + H2O [cytosol] => ADP(3-) [cytosol] + choline alfoscerate [cytosol] + hydron [cytosol] + phosphate [cytosol] | several | - | FMGBINNB_03442 and FMGBINNB_03443 and FMGBINNB_03445 and FMGBINNB_03444 | -
__Ecoli_panGEMs__PA181abcpp: Phosphatidate transport via ABC system (n-C18:1, periplasm) | 1,2-dioctadec-11-enoyl-sn-glycerol 3-phosphate [cytosol] + ATP(4-) [cytosol] + H2O [cytosol] => 1,2-dioctadec-11-enoyl-sn-glycerol 3-phosphate [periplasm] + ADP(3-) [cytosol] + hydron [cytosol] + phosphate [cytosol] | several | - | FMGBINNB_00913 | -
12DGR141tipp: 1,2 diacylglycerol transport via flipping (periplasm to cytoplasm, n-C14:1) | 1,2-di-(7Z-tetradecenoyl)-sn-glycerol [periplasm] => 1,2-di-(7Z-tetradecenoyl)-sn-glycerol [cytosol] | several | - | - | -
PROGLYabcpp: L-Prolinylglycine (Pro-Gly) transport via ABC system (periplasm) | ATP(4-) [cytosol] + H2O [cytosol] + L-prolinylglycine zwitterion [periplasm] => ADP(3-) [cytosol] + hydron [cytosol] + phosphate [cytosol] + L-prolinylglycine zwitterion [cytosol] | several | - | FMGBINNB_03540 and FMGBINNB_03538 and FMGBINNB_03536 and FMGBINNB_03537 and FMGBINNB_03539 | -
__Ecoli_panGEMs__2AGPG140tipp: 2-Acyl-sn-glycero-3-phosphoglycerol (n-C14:0) transporter via facilitated diffusion (periplasm) | 2-Acyl-sn-glycero-3-phosphoglycerol (n-C14:0) [periplasm] => 2-Acyl-sn-glycero-3-phosphoglycerol (n-C14:0) [cytosol] | several | - | FMGBINNB_02839 | -
__Ecoli_panGEMs__2AGPG160tipp: 2-Acyl-sn-glycero-3-phosphoglycerol (n-C16:0) transporter via facilitated diffusion (periplasm) | 2-Acyl-sn-glycero-3-phosphoglycerol (n-C16:0) [periplasm] => 2-Acyl-sn-glycero-3-phosphoglycerol (n-C16:0) [cytosol] | several | - | FMGBINNB_02839 | -
__Ecoli_panGEMs__PG160abcpp: Phosphatidylglycerol transport via ABC system (n-C16:0, periplasm) | Phosphatidylglycerol (dihexadecanoyl, n-C16:0) [cytosol] + ATP(4-) [cytosol] + H2O [cytosol] => Phosphatidylglycerol (dihexadecanoyl, n-C16:0) [periplasm] + ADP(3-) [cytosol] + hydron [cytosol] + phosphate [cytosol] | several | - | FMGBINNB_00913 | -
FRUpts2pp: Fructose transport via PEP:Pyr PTS (f6p generating) (periplasm) | beta-D-fructofuranose [periplasm] + phosphonatoenolpyruvate [cytosol] => beta-D-fructofuranose 6-phosphate(2-) [cytosol] + pyruvate [cytosol] | several | - | FMGBINNB_01820 and FMGBINNB_01819 and FMGBINNB_02421 and FMGBINNB_01821 and FMGBINNB_02420 | -
__Ecoli_panGEMs__PGP140abcpp: Phosphatidylglycerophosphate transport via ABC system (n-C14:0, periplasm) | Phosphatidylglycerophosphate (ditetradecanoyl, n-C14:0) [cytosol] + ATP(4-) [cytosol] + H2O [cytosol] => Phosphatidylglycerophosphate (ditetradecanoyl, n-C14:0) [periplasm] + ADP(3-) [cytosol] + hydron [cytosol] + phosphate [cytosol] | several | - | FMGBINNB_00913 | -
G6Pt6_2pp: Glucose-6-phosphate transport via phosphate antiport (periplasm) | D-glucopyranose 6-phosphate(2-) [periplasm] + 2 phosphate [cytosol] => D-glucopyranose 6-phosphate(2-) [cytosol] + 2 phosphate [periplasm] | several | - | FMGBINNB_03667 | -
12PPDStpp: (S)-Propane-1,2-diol facilitated transport (periplasm) | (S)-propane-1,2-diol [periplasm] <=> (S)-propane-1,2-diol [cytosol] | several | - | - | -
GAMptspp: D-glucosamine transport via PEP:Pyr PTS (periplasm) | 2-ammonio-2-deoxy-D-glucopyranose [periplasm] + phosphonatoenolpyruvate [cytosol] => alpha-D-glucosamine 6-phosphate(1-) [cytosol] + pyruvate [cytosol] | several | - | FMGBINNB_02420 and FMGBINNB_02421 and FMGBINNB_01821 and FMGBINNB_01819 and FMGBINNB_01820 | -
12PPDRtpp: (R)-Propane-1,2-diol facilitated transport (periplasm) | (R)-propane-1,2-diol [periplasm] <=> (R)-propane-1,2-diol [cytosol] | several | - | - | -
K2L4Aabcpp: KDO(2)-lipid IV A transport via ABC system (periplasm) | ATP(4-) [cytosol] + H2O [cytosol] + (KDO)2-lipid IVA(6-) [cytosol] => ADP(3-) [cytosol] + hydron [cytosol] + (KDO)2-lipid IVA(6-) [periplasm] + phosphate [cytosol] | several | - | FMGBINNB_00913 | -
F6Pt6_2pp: Fructose-6-phosphate transport via phosphate antiport (periplasm) | beta-D-fructofuranose 6-phosphate(2-) [periplasm] + 2 phosphate [cytosol] => beta-D-fructofuranose 6-phosphate(2-) [cytosol] + 2 phosphate [periplasm] | several | - | FMGBINNB_03667 | -
PPALtpp: propanal transport via channel (periplasm) | propanal [cytosol] <=> propanal [periplasm] | several | - | - | -
GAM6Pt6_2pp: D-Glucosamine 6-phosphate transport via phosphate antiport (periplasm) | alpha-D-glucosamine 6-phosphate(1-) [periplasm] + 2 phosphate [cytosol] => alpha-D-glucosamine 6-phosphate(1-) [cytosol] + 2 phosphate [periplasm] | several | - | FMGBINNB_03667 | -
__Ecoli_panGEMs__PE141abcpp: Phosphatidylethanolamine transport via ABC system (n-C14:1, periplasm) | Phosphatidylethanolamine (ditetradec-7-enoyl, n-C14:1) [cytosol] + ATP(4-) [cytosol] + H2O [cytosol] => Phosphatidylethanolamine (ditetradec-7-enoyl, n-C14:1) [periplasm] + ADP(3-) [cytosol] + hydron [cytosol] + phosphate [cytosol] | several | - | FMGBINNB_00913 | -